One subsystem of Published model iMB745, a genome-scale metabolic model of Methanosarcina acetivorans C2A: 9 reactions and 10 genes.
The model file names no subsystems; reactions are grouped by the subsystem or pathway that their identifiers have in BiGG, VMH, KEGG or MetaCyc, so a group may be only a fragment of its pathway.

reaction | equation | compartment | EC | gene rule | PMID
ATP phosphoribosyltransferase | ppi + prbatp ⇌ atp + prpp | cytoplasm | 2.4.2.17 | hisG [MA0217] | -
Phosphoribosylpyrophosphate synthetase | atp + r5p ⇌ amp + h + prpp | cytoplasm | 2.7.6.1 | MA_RS06075 [MA1167] | -
Histidinol-phosphatase | h2o + hisp → histd + pi | cytoplasm | 3.1.3.15 | hisB [MA0219] | -
Histidinol dehydrogenase | h2o + histd + 2 nad → 3 h + his-L + 2 nadh | cytoplasm | 1.1.1.23 | hisD [MA3201] | -
Histidinol-phosphate transaminase | akg + hisp ⇌ glu-L + imacp | cytoplasm | 2.6.1.9 | hisC [MA0118] or cobD [MA0942] | -
Imidazole-glycerol-3-phosphate synthase | gln-L + prlp → aicar + eig3p + glu-L + h | cytoplasm | 2.4.2.-, 4.1.3.-, 4.3.2. | hisF [MA0541] and hisH [MA0913] | -
Imidazoleglycerol-phosphate dehydratase | eig3p → h2o + imacp | cytoplasm | 4.2.1.19 | hisB [MA0219] | -
Phosphoribosyl-ATP pyrophosphatase | h2o + prbatp → h + ppi + prbamp | cytoplasm | 3.6.1.31 | hisE [MA1392] | -
Phosphoribosyl-AMP cyclohydrolase | h2o + prbamp ⇌ prfp | cytoplasm | 3.5.4.19 | hisI [MA0908] | -

Subsystem: Histidine metabolism